A KEGG organism pathway
Organism: Corynebacterium ulcerans 210931 (Prokaryotes > Bacteria > Actinomycetota > Corynebacterium)
Genes are placed on KEGG's reference pathway by orthology. The organism may not use every step.

## Reaction sequence 1
(1) Pyruvate => (S)-2-Acetolactate. (S)-2-Acetolactate + CO2 <=> 2 Pyruvate (R00226, EC 2.2.1.6). Catalysed by acetolactate synthase I/II/III large subunit: ilvB (Cul210931_0941); acetolactate synthase I/III small subunit: ilvN (Cul210931_0942).
(2) (S)-2-Acetolactate <=> 3-Hydroxy-3-methyl-2-oxobutanoic acid (R05071, EC 1.1.1.86). Catalysed by ketol-acid reductoisomerase: ilvC (Cul210931_0943).
(3) 3-Hydroxy-3-methyl-2-oxobutanoic acid <=> (R)-2,3-Dihydroxy-3-methylbutanoate. (R)-2,3-Dihydroxy-3-methylbutanoate + NADP+ <=> 3-Hydroxy-3-methyl-2-oxobutanoic acid + NADPH + H+ (R04440, EC 1.1.1.86). Catalysed by ketol-acid reductoisomerase: ilvC.
- Alternative to steps 2-3: (S)-2-Acetolactate => (R)-2,3-Dihydroxy-3-methylbutanoate. (R)-2,3-Dihydroxy-3-methylbutanoate + NADP+ <=> (S)-2-Acetolactate + NADPH + H+ (R04439, EC 1.1.1.86). Catalysed by ketol-acid reductoisomerase: ilvC.
(4) (R)-2,3-Dihydroxy-3-methylbutanoate => 3-Methyl-2-oxobutanoic acid. (R)-2,3-Dihydroxy-3-methylbutanoate <=> 3-Methyl-2-oxobutanoic acid + H2O (R04441, EC 4.2.1.9). Catalysed by dihydroxy-acid dehydratase: ilvD (Cul210931_0938).
(5) 3-Methyl-2-oxobutanoic acid => L-Valine. L-Valine + 2-Oxoglutarate <=> 3-Methyl-2-oxobutanoic acid + L-Glutamate (R01214, EC 2.6.1.42). Catalysed by branched-chain amino acid aminotransferase: ilvE (Cul210931_1507).
(6) New starting compound: 2-Oxobutanoate => (S)-2-Aceto-2-hydroxybutanoate. Pyruvate + 2-Oxobutanoate <=> (S)-2-Aceto-2-hydroxybutanoate + CO2 (R08648, EC 2.2.1.6). Catalysed by acetolactate synthase I/II/III large subunit: ilvB; acetolactate synthase I/III small subunit: ilvN.
(7) (S)-2-Aceto-2-hydroxybutanoate <=> (R)-3-Hydroxy-3-methyl-2-oxopentanoate (R05069, EC 1.1.1.86). Catalysed by ketol-acid reductoisomerase: ilvC.
(8) (R)-3-Hydroxy-3-methyl-2-oxopentanoate <=> (R)-2,3-Dihydroxy-3-methylpentanoate. (R)-2,3-Dihydroxy-3-methylpentanoate + NADP+ <=> (R)-3-Hydroxy-3-methyl-2-oxopentanoate + NADPH + H+ (R05068, EC 1.1.1.86). Catalysed by ketol-acid reductoisomerase: ilvC.
(9) (R)-2,3-Dihydroxy-3-methylpentanoate => (S)-3-Methyl-2-oxopentanoic acid. (R)-2,3-Dihydroxy-3-methylpentanoate <=> (S)-3-Methyl-2-oxopentanoic acid + H2O (R05070, EC 4.2.1.9). Catalysed by dihydroxy-acid dehydratase: ilvD.
(10) (S)-3-Methyl-2-oxopentanoic acid => L-Isoleucine. L-Isoleucine + 2-Oxoglutarate <=> (S)-3-Methyl-2-oxopentanoic acid + L-Glutamate (R02199, EC 2.6.1.42). Catalysed by branched-chain amino acid aminotransferase: ilvE.

## Reaction sequence 2
(1) 3-Methyl-2-oxobutanoic acid + Acetyl-CoA => alpha-Isopropylmalate. alpha-Isopropylmalate + CoA <=> Acetyl-CoA + 3-Methyl-2-oxobutanoic acid + H2O (R01213, EC 2.3.3.13). Catalysed by 2-isopropylmalate synthase: leuA (Cul210931_0215).
(2) alpha-Isopropylmalate <=> (2R,3S)-3-Isopropylmalate. alpha-Isopropylmalate <=> 2-Isopropylmaleate + H2O (R03968, EC 4.2.1.33). Catalysed by 3-isopropylmalate/(R)-2-methylmalate dehydratase large subunit: leuC (Cul210931_0971); 3-isopropylmalate/(R)-2-methylmalate dehydratase small subunit: leuD (Cul210931_0972). Then: (2R,3S)-3-Isopropylmalate <=> 2-Isopropylmaleate + H2O (R04001, EC 4.2.1.33). Catalysed by 3-isopropylmalate/(R)-2-methylmalate dehydratase large subunit: leuC; 3-isopropylmalate/(R)-2-methylmalate dehydratase small subunit: leuD.
(3) (2R,3S)-3-Isopropylmalate => 4-Methyl-2-oxopentanoate. (2R,3S)-3-Isopropylmalate + NAD+ <=> (2S)-2-Isopropyl-3-oxosuccinate + NADH + H+ (R04426, EC 1.1.1.85). Catalysed by 3-isopropylmalate dehydrogenase: leuB (Cul210931_0949). Then: 4-Methyl-2-oxopentanoate + CO2 <=> (2S)-2-Isopropyl-3-oxosuccinate (R01652). Non-enzymatic.

## Reaction sequence 3 (genes listed for only part of it)
(1) Pyruvate => (R)-2-Methylmalate. Reaction R07399. No gene is listed for this step.
(2) (R)-2-Methylmalate => 2-Methylmaleate. (R)-2-Methylmalate <=> 2-Methylmaleate + H2O (R03896, EC 4.2.1.35). Catalysed by 3-isopropylmalate/(R)-2-methylmalate dehydratase large subunit: leuC; 3-isopropylmalate/(R)-2-methylmalate dehydratase small subunit: leuD.
(3) 2-Methylmaleate => D-erythro-3-Methylmalate. 2-Methylmaleate + H2O <=> D-erythro-3-Methylmalate (R03898, EC 4.2.1.35). Catalysed by 3-isopropylmalate/(R)-2-methylmalate dehydratase large subunit: leuC; 3-isopropylmalate/(R)-2-methylmalate dehydratase small subunit: leuD.
(4) D-erythro-3-Methylmalate => 2-Oxobutanoate. 2-Oxobutanoate + CO2 + NADH + H+ <=> D-erythro-3-Methylmalate + NAD+ (R00994, EC 1.1.1.85). Catalysed by 3-isopropylmalate dehydrogenase: leuB.

## Further reactions
- L-Threonine => 2-Oxobutanoate. L-Threonine <=> 2-Oxobutanoate + Ammonia (R00996, EC 4.3.1.19). Catalysed by threonine dehydratase: ilvA (Cul210931_1449).
- 3-Methyl-2-oxobutanoic acid <=> L-Valine. L-Valine + Pyruvate <=> 3-Methyl-2-oxobutanoic acid + L-Alanine (R01215, EC 2.6.1.66). Catalysed by alanine-synthesizing transaminase: aspC (Cul210931_2084).
- L-Leucine <=> 4-Methyl-2-oxopentanoate. L-Leucine + 2-Oxoglutarate <=> 4-Methyl-2-oxopentanoate + L-Glutamate (R01090, EC 2.6.1.42). Catalysed by branched-chain amino acid aminotransferase: ilvE.

The pathway described above: Valine, leucine and isoleucine biosynthesis - Corynebacterium ulcerans 210931
KEGG pathway cuq00290
Class: Metabolism > Amino acid metabolism

## Modules complete in this genome
- Valine/isoleucine biosynthesis, pyruvate => valine / 2-oxobutanoate => isoleucine (M00019)
- Isoleucine biosynthesis, threonine => 2-oxobutanoate => isoleucine (M00570)
- Leucine biosynthesis, 2-oxoisovalerate => 2-oxoisocaproate (M00432)
